Reactions with no subsystem in an organism or community that the file does not name (part 7 of 106)
Subsystem of modelKMX_PH20 (edkerk/pcSecYeastSpecies), a genome-scale metabolic model of an organism or community that the file does not name. It holds 17129 reactions and 738 genes.

1287. (S)-3-Hydroxytetradecanoyl-CoA:NAD+ oxidoreductase
   H+ + NADH + 3-oxotetradecanoyl-CoA => NAD + (S)-3-hydroxytetradecanoyl-CoA  (cytoplasm)
   Genes: KLMA_30357

1288. (S)-3-Hydroxytetradecanoyl-CoA hydro-lyase
   (S)-3-hydroxytetradecanoyl-CoA => H2O + trans-tetradec-2-enoyl-CoA  (cytoplasm)
   Genes: KLMA_70426

1289. trans-Tetradec-2-enoyl-CoA reductase
   H+ + NADPH + trans-tetradec-2-enoyl-CoA => NADP(+) + myristoyl-CoA  (cytoplasm)
   Genes: KLMA_60271

1290. Tetradecanoyl-CoA:(acceptor) 2,3-oxidoreductase
   H+ + FAD + myristoyl-CoA => FADH2 + trans-tetradec-2-enoyl-CoA  (cytoplasm)
   Genes: KLMA_60029

1291. Tetradecanoyl-CoA:(acceptor) 2,3-oxidoreductase
   H+ + FAD + myristoyl-CoA => FADH2 + trans-tetradec-2-enoyl-CoA  (cytoplasm)
   Genes: KLMA_20263

1292. myristoyl-CoA:acetylCoA C-myristoyltransferase
   acetyl-CoA + myristoyl-CoA => coenzyme A + 3-oxopalmitoyl-CoA  (cytoplasm)
   Genes: KLMA_20220

1293. (S)-3-Hydroxyhexadecanoyl-CoA:NAD+ oxidoreductase
   H+ + NADH + 3-oxopalmitoyl-CoA => NAD + (S)-3-hydroxypalmitoyl-CoA  (cytoplasm)
   Genes: KLMA_70426

1294. (S)-3-Hydroxyhexadecanoyl-CoA:NAD+ oxidoreductase
   NAD + (S)-3-hydroxypalmitoyl-CoA => H+ + NADH + 3-oxopalmitoyl-CoA  (cytoplasm)
   Genes: KLMA_30357

1295. (S)-3-Hydroxyhexadecanoyl-CoA:NAD+ oxidoreductase
   H+ + NADH + 3-oxopalmitoyl-CoA => NAD + (S)-3-hydroxypalmitoyl-CoA  (cytoplasm)
   Genes: KLMA_30357

1296. (S)-3-Hydroxyhexadecanoyl-CoA hydro-lyase
   (S)-3-hydroxypalmitoyl-CoA => H2O + hexadec-2-enoyl-CoA  (cytoplasm)
   Genes: KLMA_70426

1297. 4alpha-methylzymosterol-4-carboxylate[c]+NADP(+)[c]=>3-dehydro-4-methylzymosterol[c]+carbon dioxide[c]+H+[c]+NADPH[c]
   NADP(+) + 4alpha-methylzymosterol-4-carboxylate => carbon dioxide + H+ + NADPH + 3-dehydro-4-methylzymosterol  (cytoplasm)
   Genes: KLMA_40026

1298. 4alpha-methylzymosterol:NADP+ 3-oxidoreductase
   H+ + NADPH + 3-dehydro-4-methylzymosterol => NADP(+) + 4alpha-methylzymosterol  (cytoplasm)
   Genes: KLMA_40163

1299. 4alpha-methylzymosterol[c]+3 H+[c]+3 NADPH[c]+3 oxygen[c] => carbon dioxide[c]+4 H2O[c]+3 NADP(+)[c]+zymosterol[c]
   3 H+ + 3 NADPH + 3 oxygen + 4alpha-methylzymosterol => carbon dioxide + 4 H2O + 3 NADP(+) + zymosterol  (cytoplasm)

1300. (5Z,13E)-(15S)-9alpha,11alpha,15-trihydroxyprosta-5,13-dienoate:NADP+ 9-oxidoreductase;
   NADP(+) + prostaglandin F2alpha => H+ + NADPH + prostaglandin E2  (cytoplasm)
   Genes: KLMA_10783

1301. Succinate-semialdehyde:NADP+ oxidoreductase
   H2O + NADP(+) + succinic semialdehyde => 2 H+ + NADPH + succinate  (cytoplasm)
   Genes: KLMA_30136

1302. Succinate-semialdehyde:NADP+ oxidoreductase
   H2O + NADP(+) + succinic semialdehyde => 2 H+ + NADPH + succinate  (cytoplasm)
   Genes: KLMA_60125

1303. D-Glycerate:NADP+ 2-oxidoreductase
   NADP(+) + D-glycerate => H+ + NADPH + hydroxypyruvate  (cytoplasm)
   Genes: KLMA_10097

1304. D-Glycerate:NAD+ 2-oxidoreductase
   H+ + NADH + hydroxypyruvate => NAD + D-glycerate  (cytoplasm)
   Genes: KLMA_10097

1305. D-Glycerate:NAD+ 2-oxidoreductase
   NAD + D-glycerate => H+ + NADH + hydroxypyruvate  (cytoplasm)
   Genes: KLMA_10097

1306. D-Glycerate:NADP+ 2-oxidoreductase
   H+ + NADPH + hydroxypyruvate => NADP(+) + D-glycerate  (cytoplasm)
   Genes: KLMA_10097

1307. L-homoserine:NADP+ oxidoreductase
   NADP(+) + L-homoserine => H+ + NADPH + L-aspartate 4-semialdehyde  (cytoplasm)
   Genes: KLMA_40491

1308. L-Homoserine:NAD+ oxidoreductase
   H+ + NADH + L-aspartate 4-semialdehyde => NAD + L-homoserine  (cytoplasm)
   Genes: KLMA_40491

1309. ATP:L-homoserine O-phosphotransferase
   ATP + L-homoserine => H+ + ADP + O-phospho-L-homoserine  (cytoplasm)
   Genes: KLMA_20086

1310. O-phospho-L-homoserine phosphate-lyase (adding water;L-threonine-forming)
   H2O + O-phospho-L-homoserine => phosphate + L-threonine  (cytoplasm)
   Genes: KLMA_30491

1311. L-threonine acetaldehyde-lyase (glycine-forming)
   L-threonine => acetaldehyde + L-glycine  (cytoplasm)
   Genes: KLMA_10781

1312. Ethanol:NADP+ oxidoreductase
   H+ + acetaldehyde + NADPH => NADP(+) + ethanol  (cytoplasm)
   Genes: KLMA_80306

1313. 4-Hydroxyphenylacetaldehyde:NADP+ oxidoreductase
   H2O + NADP(+) + 4-hydroxyphenylacetaldehyde => H+ + NADPH + 4-hydroxyphenylacetate  (cytoplasm)
   Genes: KLMA_20673

1314. 4-Hydroxyphenylacetaldehyde:NAD+ oxidoreductase
   H+ + NADH + 4-hydroxyphenylacetate => H2O + NAD + 4-hydroxyphenylacetaldehyde  (cytoplasm)
   Genes: KLMA_20673

1315. 4-Hydroxyphenylacetaldehyde:NAD+ oxidoreductase
   H2O + NAD + 4-hydroxyphenylacetaldehyde => H+ + NADH + 4-hydroxyphenylacetate  (cytoplasm)
   Genes: KLMA_20673

1316. 4-Hydroxyphenylacetaldehyde:NAD+ oxidoreductase
   H+ + NADH + 4-hydroxyphenylacetate => H2O + NAD + 4-hydroxyphenylacetaldehyde  (cytoplasm)
   Genes: KLMA_50012

1317. 4-Hydroxyphenylacetaldehyde:NAD+ oxidoreductase
   H2O + NAD + 4-hydroxyphenylacetaldehyde => H+ + NADH + 4-hydroxyphenylacetate  (cytoplasm)
   Genes: KLMA_50012

1318. 4-Hydroxyphenylacetaldehyde:NAD+ oxidoreductase
   H+ + NADH + 4-hydroxyphenylacetate => H2O + NAD + 4-hydroxyphenylacetaldehyde  (cytoplasm)
   Genes: KLMA_40404

1319. 4-Hydroxyphenylacetaldehyde:NAD+ oxidoreductase
   H2O + NAD + 4-hydroxyphenylacetaldehyde => H+ + NADH + 4-hydroxyphenylacetate  (cytoplasm)
   Genes: KLMA_40404

1320. 4-Hydroxyphenylacetaldehyde:NAD+ oxidoreductase
   H+ + NADH + 4-hydroxyphenylacetate => H2O + NAD + 4-hydroxyphenylacetaldehyde  (cytoplasm)
   Genes: KLMA_10742

1321. 4-Hydroxyphenylacetaldehyde:NAD+ oxidoreductase
   H2O + NAD + 4-hydroxyphenylacetaldehyde => H+ + NADH + 4-hydroxyphenylacetate  (cytoplasm)
   Genes: KLMA_10742

1322. 4-Hydroxyphenylacetaldehyde:NAD+ oxidoreductase
   H+ + NADH + 4-hydroxyphenylacetate => H2O + NAD + 4-hydroxyphenylacetaldehyde  (cytoplasm)
   Genes: KLMA_20672

1323. 4-Hydroxyphenylacetaldehyde:NAD+ oxidoreductase
   H2O + NAD + 4-hydroxyphenylacetaldehyde => H+ + NADH + 4-hydroxyphenylacetate  (cytoplasm)
   Genes: KLMA_20672

1324. 4-Hydroxyphenylacetaldehyde:NADP+ oxidoreductase
   H+ + NADPH + 4-hydroxyphenylacetate => H2O + NADP(+) + 4-hydroxyphenylacetaldehyde  (cytoplasm)
   Genes: KLMA_20673

1325. 4-Hydroxyphenylacetaldehyde:NADP+ oxidoreductase
   H2O + NADP(+) + 4-hydroxyphenylacetaldehyde => H+ + NADPH + 4-hydroxyphenylacetate  (cytoplasm)
   Genes: KLMA_50012

1326. 4-Hydroxyphenylacetaldehyde:NADP+ oxidoreductase
   H+ + NADPH + 4-hydroxyphenylacetate => H2O + NADP(+) + 4-hydroxyphenylacetaldehyde  (cytoplasm)
   Genes: KLMA_50012

1327. 4-Hydroxyphenylacetaldehyde:NADP+ oxidoreductase
   H2O + NADP(+) + 4-hydroxyphenylacetaldehyde => H+ + NADPH + 4-hydroxyphenylacetate  (cytoplasm)
   Genes: KLMA_40404

1328. 4-Hydroxyphenylacetaldehyde:NADP+ oxidoreductase
   H+ + NADPH + 4-hydroxyphenylacetate => H2O + NADP(+) + 4-hydroxyphenylacetaldehyde  (cytoplasm)
   Genes: KLMA_40404

1329. 4-Hydroxyphenylacetaldehyde:NADP+ oxidoreductase
   H2O + NADP(+) + 4-hydroxyphenylacetaldehyde => H+ + NADPH + 4-hydroxyphenylacetate  (cytoplasm)
   Genes: KLMA_10742

1330. 4-Hydroxyphenylacetaldehyde:NADP+ oxidoreductase
   H+ + NADPH + 4-hydroxyphenylacetate => H2O + NADP(+) + 4-hydroxyphenylacetaldehyde  (cytoplasm)
   Genes: KLMA_10742

1331. 4-Hydroxyphenylacetaldehyde:NADP+ oxidoreductase
   H2O + NADP(+) + 4-hydroxyphenylacetaldehyde => H+ + NADPH + 4-hydroxyphenylacetate  (cytoplasm)
   Genes: KLMA_20672

1332. 4-Hydroxyphenylacetaldehyde:NADP+ oxidoreductase
   H+ + NADPH + 4-hydroxyphenylacetate => H2O + NADP(+) + 4-hydroxyphenylacetaldehyde  (cytoplasm)
   Genes: KLMA_20672

1333. 3,4-Dihydroxyphenylacetaldehyde:NADP+ oxidoreductase
   H2O + NADP(+) + 3,4-dihydroxyphenylacetaldehyde => H+ + NADPH + 3,4-dihydroxyphenylacetate  (cytoplasm)
   Genes: KLMA_20673

1334. 3,4-Dihydroxyphenylacetaldehyde:NAD+ oxidoreductase
   H+ + NADH + 3,4-dihydroxyphenylacetate => H2O + NAD + 3,4-dihydroxyphenylacetaldehyde  (cytoplasm)
   Genes: KLMA_20673

1335. 3,4-Dihydroxyphenylacetaldehyde:NAD+ oxidoreductase
   H2O + NAD + 3,4-dihydroxyphenylacetaldehyde => H+ + NADH + 3,4-dihydroxyphenylacetate  (cytoplasm)
   Genes: KLMA_20673

1336. 3,4-Dihydroxyphenylacetaldehyde:NAD+ oxidoreductase
   H+ + NADH + 3,4-dihydroxyphenylacetate => H2O + NAD + 3,4-dihydroxyphenylacetaldehyde  (cytoplasm)
   Genes: KLMA_50012

1337. 3,4-Dihydroxyphenylacetaldehyde:NAD+ oxidoreductase
   H2O + NAD + 3,4-dihydroxyphenylacetaldehyde => H+ + NADH + 3,4-dihydroxyphenylacetate  (cytoplasm)
   Genes: KLMA_50012

1338. 3,4-Dihydroxyphenylacetaldehyde:NAD+ oxidoreductase
   H+ + NADH + 3,4-dihydroxyphenylacetate => H2O + NAD + 3,4-dihydroxyphenylacetaldehyde  (cytoplasm)
   Genes: KLMA_40404

1339. 3,4-Dihydroxyphenylacetaldehyde:NAD+ oxidoreductase
   H2O + NAD + 3,4-dihydroxyphenylacetaldehyde => H+ + NADH + 3,4-dihydroxyphenylacetate  (cytoplasm)
   Genes: KLMA_40404

1340. 3,4-Dihydroxyphenylacetaldehyde:NAD+ oxidoreductase
   H+ + NADH + 3,4-dihydroxyphenylacetate => H2O + NAD + 3,4-dihydroxyphenylacetaldehyde  (cytoplasm)
   Genes: KLMA_10742

1341. 3,4-Dihydroxyphenylacetaldehyde:NAD+ oxidoreductase
   H2O + NAD + 3,4-dihydroxyphenylacetaldehyde => H+ + NADH + 3,4-dihydroxyphenylacetate  (cytoplasm)
   Genes: KLMA_10742

1342. 3,4-Dihydroxyphenylacetaldehyde:NAD+ oxidoreductase
   H+ + NADH + 3,4-dihydroxyphenylacetate => H2O + NAD + 3,4-dihydroxyphenylacetaldehyde  (cytoplasm)
   Genes: KLMA_20672

1343. 3,4-Dihydroxyphenylacetaldehyde:NAD+ oxidoreductase
   H2O + NAD + 3,4-dihydroxyphenylacetaldehyde => H+ + NADH + 3,4-dihydroxyphenylacetate  (cytoplasm)
   Genes: KLMA_20672

1344. 3,4-Dihydroxyphenylacetaldehyde:NADP+ oxidoreductase
   H+ + NADPH + 3,4-dihydroxyphenylacetate => H2O + NADP(+) + 3,4-dihydroxyphenylacetaldehyde  (cytoplasm)
   Genes: KLMA_20673

1345. 3,4-Dihydroxyphenylacetaldehyde:NADP+ oxidoreductase
   H2O + NADP(+) + 3,4-dihydroxyphenylacetaldehyde => H+ + NADPH + 3,4-dihydroxyphenylacetate  (cytoplasm)
   Genes: KLMA_50012

1346. 3,4-Dihydroxyphenylacetaldehyde:NADP+ oxidoreductase
   H+ + NADPH + 3,4-dihydroxyphenylacetate => H2O + NADP(+) + 3,4-dihydroxyphenylacetaldehyde  (cytoplasm)
   Genes: KLMA_50012

1347. 3,4-Dihydroxyphenylacetaldehyde:NADP+ oxidoreductase
   H2O + NADP(+) + 3,4-dihydroxyphenylacetaldehyde => H+ + NADPH + 3,4-dihydroxyphenylacetate  (cytoplasm)
   Genes: KLMA_40404

1348. 3,4-Dihydroxyphenylacetaldehyde:NADP+ oxidoreductase
   H+ + NADPH + 3,4-dihydroxyphenylacetate => H2O + NADP(+) + 3,4-dihydroxyphenylacetaldehyde  (cytoplasm)
   Genes: KLMA_40404

1349. 3,4-Dihydroxyphenylacetaldehyde:NADP+ oxidoreductase
   H2O + NADP(+) + 3,4-dihydroxyphenylacetaldehyde => H+ + NADPH + 3,4-dihydroxyphenylacetate  (cytoplasm)
   Genes: KLMA_10742

1350. 3,4-Dihydroxyphenylacetaldehyde:NADP+ oxidoreductase
   H+ + NADPH + 3,4-dihydroxyphenylacetate => H2O + NADP(+) + 3,4-dihydroxyphenylacetaldehyde  (cytoplasm)
   Genes: KLMA_10742

1351. 3,4-Dihydroxyphenylacetaldehyde:NADP+ oxidoreductase
   H2O + NADP(+) + 3,4-dihydroxyphenylacetaldehyde => H+ + NADPH + 3,4-dihydroxyphenylacetate  (cytoplasm)
   Genes: KLMA_20672

1352. 3,4-Dihydroxyphenylacetaldehyde:NADP+ oxidoreductase
   H+ + NADPH + 3,4-dihydroxyphenylacetate => H2O + NADP(+) + 3,4-dihydroxyphenylacetaldehyde  (cytoplasm)
   Genes: KLMA_20672

1353. 3,4-Dihydroxymandelaldehyde:NADP+ oxidoreductase
   H2O + NADP(+) + 3,4-dihydroxymandelaldehyde => H+ + NADPH + 3,4-dihydroxymandelate  (cytoplasm)
   Genes: KLMA_20673

1354. 3,4-Dihydroxymandelaldehyde:NAD+ oxidoreductase
   H+ + NADH + 3,4-dihydroxymandelate => H2O + NAD + 3,4-dihydroxymandelaldehyde  (cytoplasm)
   Genes: KLMA_20673

1355. 3,4-dihydroxyphenylethyleneglycol:NAD+ oxidoreductase
   H+ + NADH + 3,4-dihydroxymandelaldehyde => NAD + 3,4-dihydroxyphenylethyleneglycol  (cytoplasm)
   Genes: KLMA_40102

1356. 3,4-dihydroxyphenylethyleneglycol:NAD+ oxidoreductase
   NAD + 3,4-dihydroxyphenylethyleneglycol => H+ + NADH + 3,4-dihydroxymandelaldehyde  (cytoplasm)
   Genes: KLMA_40102

1357. 3,4-dihydroxyphenylethyleneglycol:NAD+ oxidoreductase
   H+ + NADH + 3,4-dihydroxymandelaldehyde => NAD + 3,4-dihydroxyphenylethyleneglycol  (cytoplasm)
   Genes: KLMA_40220

1358. 3,4-dihydroxyphenylethyleneglycol:NAD+ oxidoreductase
   NAD + 3,4-dihydroxyphenylethyleneglycol => H+ + NADH + 3,4-dihydroxymandelaldehyde  (cytoplasm)
   Genes: KLMA_40220

1359. 3,4-dihydroxyphenylethyleneglycol:NAD+ oxidoreductase
   H+ + NADH + 3,4-dihydroxymandelaldehyde => NAD + 3,4-dihydroxyphenylethyleneglycol  (cytoplasm)
   Genes: KLMA_80306

1360. 3,4-dihydroxyphenylethyleneglycol:NAD+ oxidoreductase
   NAD + 3,4-dihydroxyphenylethyleneglycol => H+ + NADH + 3,4-dihydroxymandelaldehyde  (cytoplasm)
   Genes: KLMA_80306

1361. 3,4-dihydroxyphenylethyleneglycol:NAD+ oxidoreductase
   H+ + NADH + 3,4-dihydroxymandelaldehyde => NAD + 3,4-dihydroxyphenylethyleneglycol  (cytoplasm)
   Genes: KLMA_20158

1362. 3,4-dihydroxyphenylethyleneglycol:NAD+ oxidoreductase
   NAD + 3,4-dihydroxyphenylethyleneglycol => H+ + NADH + 3,4-dihydroxymandelaldehyde  (cytoplasm)
   Genes: KLMA_20158

1363. 3,4-dihydroxyphenylethyleneglycol:NAD+ oxidoreductase
   H+ + NADH + 3,4-dihydroxymandelaldehyde => NAD + 3,4-dihydroxyphenylethyleneglycol  (cytoplasm)
   Genes: KLMA_20005

1364. 3,4-dihydroxyphenylethyleneglycol:NAD+ oxidoreductase
   NAD + 3,4-dihydroxyphenylethyleneglycol => H+ + NADH + 3,4-dihydroxymandelaldehyde  (cytoplasm)
   Genes: KLMA_20005

1365. 3,4-dihydroxyphenylethyleneglycol:NAD+ oxidoreductase
   H+ + NADH + 3,4-dihydroxymandelaldehyde => NAD + 3,4-dihydroxyphenylethyleneglycol  (cytoplasm)
   Genes: KLMA_50315

1366. 3,4-dihydroxyphenylethyleneglycol:NAD+ oxidoreductase
   NAD + 3,4-dihydroxyphenylethyleneglycol => H+ + NADH + 3,4-dihydroxymandelaldehyde  (cytoplasm)
   Genes: KLMA_50315

1367. 3,4-dihydroxyphenylethyleneglycol:NAD+ oxidoreductase
   H+ + NADH + 3,4-dihydroxymandelaldehyde => NAD + 3,4-dihydroxyphenylethyleneglycol  (cytoplasm)
   Genes: KLMA_40624

1368. 3,4-dihydroxyphenylethyleneglycol:NAD+ oxidoreductase
   NAD + 3,4-dihydroxyphenylethyleneglycol => H+ + NADH + 3,4-dihydroxymandelaldehyde  (cytoplasm)
   Genes: KLMA_40624

1369. 3,4-Dihydroxymandelaldehyde:NAD+ oxidoreductase
   H2O + NAD + 3,4-dihydroxymandelaldehyde => H+ + NADH + 3,4-dihydroxymandelate  (cytoplasm)
   Genes: KLMA_20673

1370. 3,4-Dihydroxymandelaldehyde:NAD+ oxidoreductase
   H+ + NADH + 3,4-dihydroxymandelate => H2O + NAD + 3,4-dihydroxymandelaldehyde  (cytoplasm)
   Genes: KLMA_50012

1371. 3,4-Dihydroxymandelaldehyde:NAD+ oxidoreductase
   H2O + NAD + 3,4-dihydroxymandelaldehyde => H+ + NADH + 3,4-dihydroxymandelate  (cytoplasm)
   Genes: KLMA_50012

1372. 3,4-Dihydroxymandelaldehyde:NAD+ oxidoreductase
   H+ + NADH + 3,4-dihydroxymandelate => H2O + NAD + 3,4-dihydroxymandelaldehyde  (cytoplasm)
   Genes: KLMA_40404

1373. 3,4-Dihydroxymandelaldehyde:NAD+ oxidoreductase
   H2O + NAD + 3,4-dihydroxymandelaldehyde => H+ + NADH + 3,4-dihydroxymandelate  (cytoplasm)
   Genes: KLMA_40404

1374. 3,4-Dihydroxymandelaldehyde:NAD+ oxidoreductase
   H+ + NADH + 3,4-dihydroxymandelate => H2O + NAD + 3,4-dihydroxymandelaldehyde  (cytoplasm)
   Genes: KLMA_10742

1375. 3,4-Dihydroxymandelaldehyde:NAD+ oxidoreductase
   H2O + NAD + 3,4-dihydroxymandelaldehyde => H+ + NADH + 3,4-dihydroxymandelate  (cytoplasm)
   Genes: KLMA_10742

1376. 3,4-Dihydroxymandelaldehyde:NAD+ oxidoreductase
   H+ + NADH + 3,4-dihydroxymandelate => H2O + NAD + 3,4-dihydroxymandelaldehyde  (cytoplasm)
   Genes: KLMA_20672

1377. 3,4-Dihydroxymandelaldehyde:NAD+ oxidoreductase
   H2O + NAD + 3,4-dihydroxymandelaldehyde => H+ + NADH + 3,4-dihydroxymandelate  (cytoplasm)
   Genes: KLMA_20672

1378. 3,4-Dihydroxymandelaldehyde:NADP+ oxidoreductase
   H+ + NADPH + 3,4-dihydroxymandelate => H2O + NADP(+) + 3,4-dihydroxymandelaldehyde  (cytoplasm)
   Genes: KLMA_20673

1379. 3,4-Dihydroxymandelaldehyde:NADP+ oxidoreductase
   H2O + NADP(+) + 3,4-dihydroxymandelaldehyde => H+ + NADPH + 3,4-dihydroxymandelate  (cytoplasm)
   Genes: KLMA_50012

1380. 3,4-Dihydroxymandelaldehyde:NADP+ oxidoreductase
   H+ + NADPH + 3,4-dihydroxymandelate => H2O + NADP(+) + 3,4-dihydroxymandelaldehyde  (cytoplasm)
   Genes: KLMA_50012

1381. 3,4-Dihydroxymandelaldehyde:NADP+ oxidoreductase
   H2O + NADP(+) + 3,4-dihydroxymandelaldehyde => H+ + NADPH + 3,4-dihydroxymandelate  (cytoplasm)
   Genes: KLMA_40404

1382. 3,4-Dihydroxymandelaldehyde:NADP+ oxidoreductase
   H+ + NADPH + 3,4-dihydroxymandelate => H2O + NADP(+) + 3,4-dihydroxymandelaldehyde  (cytoplasm)
   Genes: KLMA_40404

1383. 3,4-Dihydroxymandelaldehyde:NADP+ oxidoreductase
   H2O + NADP(+) + 3,4-dihydroxymandelaldehyde => H+ + NADPH + 3,4-dihydroxymandelate  (cytoplasm)
   Genes: KLMA_10742

1384. 3,4-Dihydroxymandelaldehyde:NADP+ oxidoreductase
   H+ + NADPH + 3,4-dihydroxymandelate => H2O + NADP(+) + 3,4-dihydroxymandelaldehyde  (cytoplasm)
   Genes: KLMA_10742

1385. 3,4-Dihydroxymandelaldehyde:NADP+ oxidoreductase
   H2O + NADP(+) + 3,4-dihydroxymandelaldehyde => H+ + NADPH + 3,4-dihydroxymandelate  (cytoplasm)
   Genes: KLMA_20672

1386. 3,4-Dihydroxymandelaldehyde:NADP+ oxidoreductase
   H+ + NADPH + 3,4-dihydroxymandelate => H2O + NADP(+) + 3,4-dihydroxymandelaldehyde  (cytoplasm)
   Genes: KLMA_20672

1387. 3-Methoxy-4-hydroxyphenylacetaldehyde:NADP+ oxidoreductase
   H2O + NADP(+) + 3-methoxy-4-hydroxyphenylacetaldehyde => H+ + NADPH + homovanillate  (cytoplasm)
   Genes: KLMA_20673

1388. 3-Methoxy-4-hydroxyphenylacetaldehyde:NAD+ oxidoreductase
   H+ + NADH + homovanillate => H2O + NAD + 3-methoxy-4-hydroxyphenylacetaldehyde  (cytoplasm)
   Genes: KLMA_20673

1389. 3-Methoxy-4-hydroxyphenylacetaldehyde:NAD+ oxidoreductase
   H2O + NAD + 3-methoxy-4-hydroxyphenylacetaldehyde => H+ + NADH + homovanillate  (cytoplasm)
   Genes: KLMA_20673

1390. 3-Methoxy-4-hydroxyphenylacetaldehyde:NAD+ oxidoreductase
   H+ + NADH + homovanillate => H2O + NAD + 3-methoxy-4-hydroxyphenylacetaldehyde  (cytoplasm)
   Genes: KLMA_50012

1391. 3-Methoxy-4-hydroxyphenylacetaldehyde:NAD+ oxidoreductase
   H2O + NAD + 3-methoxy-4-hydroxyphenylacetaldehyde => H+ + NADH + homovanillate  (cytoplasm)
   Genes: KLMA_50012

1392. 3-Methoxy-4-hydroxyphenylacetaldehyde:NAD+ oxidoreductase
   H+ + NADH + homovanillate => H2O + NAD + 3-methoxy-4-hydroxyphenylacetaldehyde  (cytoplasm)
   Genes: KLMA_40404

1393. 3-Methoxy-4-hydroxyphenylacetaldehyde:NAD+ oxidoreductase
   H2O + NAD + 3-methoxy-4-hydroxyphenylacetaldehyde => H+ + NADH + homovanillate  (cytoplasm)
   Genes: KLMA_40404

1394. 3-Methoxy-4-hydroxyphenylacetaldehyde:NAD+ oxidoreductase
   H+ + NADH + homovanillate => H2O + NAD + 3-methoxy-4-hydroxyphenylacetaldehyde  (cytoplasm)
   Genes: KLMA_10742

1395. 3-Methoxy-4-hydroxyphenylacetaldehyde:NAD+ oxidoreductase
   H2O + NAD + 3-methoxy-4-hydroxyphenylacetaldehyde => H+ + NADH + homovanillate  (cytoplasm)
   Genes: KLMA_10742

1396. 3-Methoxy-4-hydroxyphenylacetaldehyde:NAD+ oxidoreductase
   H+ + NADH + homovanillate => H2O + NAD + 3-methoxy-4-hydroxyphenylacetaldehyde  (cytoplasm)
   Genes: KLMA_20672

1397. 3-Methoxy-4-hydroxyphenylacetaldehyde:NAD+ oxidoreductase
   H2O + NAD + 3-methoxy-4-hydroxyphenylacetaldehyde => H+ + NADH + homovanillate  (cytoplasm)
   Genes: KLMA_20672

1398. 3-Methoxy-4-hydroxyphenylacetaldehyde:NADP+ oxidoreductase
   H+ + NADPH + homovanillate => H2O + NADP(+) + 3-methoxy-4-hydroxyphenylacetaldehyde  (cytoplasm)
   Genes: KLMA_20673

1399. 3-Methoxy-4-hydroxyphenylacetaldehyde:NADP+ oxidoreductase
   H2O + NADP(+) + 3-methoxy-4-hydroxyphenylacetaldehyde => H+ + NADPH + homovanillate  (cytoplasm)
   Genes: KLMA_50012

1400. 3-Methoxy-4-hydroxyphenylacetaldehyde:NADP+ oxidoreductase
   H+ + NADPH + homovanillate => H2O + NADP(+) + 3-methoxy-4-hydroxyphenylacetaldehyde  (cytoplasm)
   Genes: KLMA_50012

1401. 3-Methoxy-4-hydroxyphenylacetaldehyde:NADP+ oxidoreductase
   H2O + NADP(+) + 3-methoxy-4-hydroxyphenylacetaldehyde => H+ + NADPH + homovanillate  (cytoplasm)
   Genes: KLMA_40404

1402. 3-Methoxy-4-hydroxyphenylacetaldehyde:NADP+ oxidoreductase
   H+ + NADPH + homovanillate => H2O + NADP(+) + 3-methoxy-4-hydroxyphenylacetaldehyde  (cytoplasm)
   Genes: KLMA_40404

1403. 3-Methoxy-4-hydroxyphenylacetaldehyde:NADP+ oxidoreductase
   H2O + NADP(+) + 3-methoxy-4-hydroxyphenylacetaldehyde => H+ + NADPH + homovanillate  (cytoplasm)
   Genes: KLMA_10742

1404. 3-Methoxy-4-hydroxyphenylacetaldehyde:NADP+ oxidoreductase
   H+ + NADPH + homovanillate => H2O + NADP(+) + 3-methoxy-4-hydroxyphenylacetaldehyde  (cytoplasm)
   Genes: KLMA_10742

1405. 3-Methoxy-4-hydroxyphenylacetaldehyde:NADP+ oxidoreductase
   H2O + NADP(+) + 3-methoxy-4-hydroxyphenylacetaldehyde => H+ + NADPH + homovanillate  (cytoplasm)
   Genes: KLMA_20672

1406. 3-Methoxy-4-hydroxyphenylacetaldehyde:NADP+ oxidoreductase
   H+ + NADPH + homovanillate => H2O + NADP(+) + 3-methoxy-4-hydroxyphenylacetaldehyde  (cytoplasm)
   Genes: KLMA_20672

1407. 3-Methoxy-4-hydroxyphenylglycolaldehyde:NADP+ oxidoreductase
   H2O + NADP(+) + 3-methoxy-4-hydroxyphenylglycolaldehyde => H+ + NADPH + 3-methoxy-4-hydroxymandelate  (cytoplasm)
   Genes: KLMA_20673

1408. 3-Methoxy-4-hydroxyphenylglycolaldehyde:NAD+ oxidoreductase
   H+ + NADH + 3-methoxy-4-hydroxymandelate => H2O + NAD + 3-methoxy-4-hydroxyphenylglycolaldehyde  (cytoplasm)
   Genes: KLMA_20673

1409. 3-Methoxy-4-hydroxyphenylglycolaldehyde:NAD+ oxidoreductase
   H2O + NAD + 3-methoxy-4-hydroxyphenylglycolaldehyde => H+ + NADH + 3-methoxy-4-hydroxymandelate  (cytoplasm)
   Genes: KLMA_20673

1410. 3-Methoxy-4-hydroxyphenylglycolaldehyde:NAD+ oxidoreductase
   H+ + NADH + 3-methoxy-4-hydroxymandelate => H2O + NAD + 3-methoxy-4-hydroxyphenylglycolaldehyde  (cytoplasm)
   Genes: KLMA_50012

1411. 3-Methoxy-4-hydroxyphenylglycolaldehyde:NAD+ oxidoreductase
   H2O + NAD + 3-methoxy-4-hydroxyphenylglycolaldehyde => H+ + NADH + 3-methoxy-4-hydroxymandelate  (cytoplasm)
   Genes: KLMA_50012

1412. 3-Methoxy-4-hydroxyphenylglycolaldehyde:NAD+ oxidoreductase
   H+ + NADH + 3-methoxy-4-hydroxymandelate => H2O + NAD + 3-methoxy-4-hydroxyphenylglycolaldehyde  (cytoplasm)
   Genes: KLMA_40404

1413. 3-Methoxy-4-hydroxyphenylglycolaldehyde:NAD+ oxidoreductase
   H2O + NAD + 3-methoxy-4-hydroxyphenylglycolaldehyde => H+ + NADH + 3-methoxy-4-hydroxymandelate  (cytoplasm)
   Genes: KLMA_40404

1414. 3-Methoxy-4-hydroxyphenylglycolaldehyde:NAD+ oxidoreductase
   H+ + NADH + 3-methoxy-4-hydroxymandelate => H2O + NAD + 3-methoxy-4-hydroxyphenylglycolaldehyde  (cytoplasm)
   Genes: KLMA_10742

1415. 3-Methoxy-4-hydroxyphenylglycolaldehyde:NAD+ oxidoreductase
   H2O + NAD + 3-methoxy-4-hydroxyphenylglycolaldehyde => H+ + NADH + 3-methoxy-4-hydroxymandelate  (cytoplasm)
   Genes: KLMA_10742

1416. 3-Methoxy-4-hydroxyphenylglycolaldehyde:NAD+ oxidoreductase
   H+ + NADH + 3-methoxy-4-hydroxymandelate => H2O + NAD + 3-methoxy-4-hydroxyphenylglycolaldehyde  (cytoplasm)
   Genes: KLMA_20672

1417. 3-Methoxy-4-hydroxyphenylglycolaldehyde:NAD+ oxidoreductase
   H2O + NAD + 3-methoxy-4-hydroxyphenylglycolaldehyde => H+ + NADH + 3-methoxy-4-hydroxymandelate  (cytoplasm)
   Genes: KLMA_20672

1418. 3-Methoxy-4-hydroxyphenylglycolaldehyde:NADP+ oxidoreductase
   H+ + NADPH + 3-methoxy-4-hydroxymandelate => H2O + NADP(+) + 3-methoxy-4-hydroxyphenylglycolaldehyde  (cytoplasm)
   Genes: KLMA_20673

1419. 3-Methoxy-4-hydroxyphenylglycolaldehyde:NADP+ oxidoreductase
   H2O + NADP(+) + 3-methoxy-4-hydroxyphenylglycolaldehyde => H+ + NADPH + 3-methoxy-4-hydroxymandelate  (cytoplasm)
   Genes: KLMA_50012

1420. 3-Methoxy-4-hydroxyphenylglycolaldehyde:NADP+ oxidoreductase
   H+ + NADPH + 3-methoxy-4-hydroxymandelate => H2O + NADP(+) + 3-methoxy-4-hydroxyphenylglycolaldehyde  (cytoplasm)
   Genes: KLMA_50012

1421. 3-Methoxy-4-hydroxyphenylglycolaldehyde:NADP+ oxidoreductase
   H2O + NADP(+) + 3-methoxy-4-hydroxyphenylglycolaldehyde => H+ + NADPH + 3-methoxy-4-hydroxymandelate  (cytoplasm)
   Genes: KLMA_40404

1422. 3-Methoxy-4-hydroxyphenylglycolaldehyde:NADP+ oxidoreductase
   H+ + NADPH + 3-methoxy-4-hydroxymandelate => H2O + NADP(+) + 3-methoxy-4-hydroxyphenylglycolaldehyde  (cytoplasm)
   Genes: KLMA_40404

1423. 3-Methoxy-4-hydroxyphenylglycolaldehyde:NADP+ oxidoreductase
   H2O + NADP(+) + 3-methoxy-4-hydroxyphenylglycolaldehyde => H+ + NADPH + 3-methoxy-4-hydroxymandelate  (cytoplasm)
   Genes: KLMA_10742

1424. 3-Methoxy-4-hydroxyphenylglycolaldehyde:NADP+ oxidoreductase
   H+ + NADPH + 3-methoxy-4-hydroxymandelate => H2O + NADP(+) + 3-methoxy-4-hydroxyphenylglycolaldehyde  (cytoplasm)
   Genes: KLMA_10742

1425. 3-Methoxy-4-hydroxyphenylglycolaldehyde:NADP+ oxidoreductase
   H2O + NADP(+) + 3-methoxy-4-hydroxyphenylglycolaldehyde => H+ + NADPH + 3-methoxy-4-hydroxymandelate  (cytoplasm)
   Genes: KLMA_20672

1426. 3-Methoxy-4-hydroxyphenylglycolaldehyde:NADP+ oxidoreductase
   H+ + NADPH + 3-methoxy-4-hydroxymandelate => H2O + NADP(+) + 3-methoxy-4-hydroxyphenylglycolaldehyde  (cytoplasm)
   Genes: KLMA_20672

1427. Aldehyde:NADP+ oxidoreductase
   H2O + NADP(+) + phenylacetaldehyde => 2 H+ + NADPH + phenylacetic acid  (cytoplasm)
   Genes: KLMA_50012

1428. Aldehyde:NADP+ oxidoreductase
   2 H+ + NADPH + phenylacetic acid => H2O + NADP(+) + phenylacetaldehyde  (cytoplasm)
   Genes: KLMA_50012

1429. Aldehyde:NADP+ oxidoreductase
   H2O + NADP(+) + phenylacetaldehyde => 2 H+ + NADPH + phenylacetic acid  (cytoplasm)
   Genes: KLMA_40404

1430. Aldehyde:NADP+ oxidoreductase
   2 H+ + NADPH + phenylacetic acid => H2O + NADP(+) + phenylacetaldehyde  (cytoplasm)
   Genes: KLMA_40404

1431. Aldehyde:NADP+ oxidoreductase
   H2O + NADP(+) + phenylacetaldehyde => 2 H+ + NADPH + phenylacetic acid  (cytoplasm)
   Genes: KLMA_10742

1432. Aldehyde:NADP+ oxidoreductase
   2 H+ + NADPH + phenylacetic acid => H2O + NADP(+) + phenylacetaldehyde  (cytoplasm)
   Genes: KLMA_10742

1433. Aldehyde:NADP+ oxidoreductase
   H2O + NADP(+) + phenylacetaldehyde => 2 H+ + NADPH + phenylacetic acid  (cytoplasm)
   Genes: KLMA_20672

1434. Aldehyde:NADP+ oxidoreductase
   2 H+ + NADPH + phenylacetic acid => H2O + NADP(+) + phenylacetaldehyde  (cytoplasm)
   Genes: KLMA_20672

1435. Prephenate:NADP+ oxidoreductase(decarboxylating)
   NADP(+) + prephenate => carbon dioxide + NADPH + 3-(4-hydroxyphenyl)pyruvate  (cytoplasm)
   Genes: KLMA_10819

1436. L-tyrosine:2-oxoglutarate aminotransferase
   L-glutamate + 3-(4-hydroxyphenyl)pyruvate => 2-oxoglutarate + L-tyrosine  (cytoplasm)
   Genes: KLMA_20153

1437. L-Phenylalanine:2-oxoglutarate aminotransferase
   2-oxoglutarate + L-phenylalanine => L-glutamate + keto-phenylpyruvate  (cytoplasm)
   Genes: KLMA_40083

1438. L-Phenylalanine:2-oxoglutarate aminotransferase
   L-glutamate + keto-phenylpyruvate => 2-oxoglutarate + L-phenylalanine  (cytoplasm)
   Genes: KLMA_50151

1439. L-Phenylalanine:2-oxoglutarate aminotransferase
   2-oxoglutarate + L-phenylalanine => L-glutamate + keto-phenylpyruvate  (cytoplasm)
   Genes: KLMA_20259

1440. L-Tryptophan:phenylpyruvate aminotransferase
   L-tryptophan + keto-phenylpyruvate => L-phenylalanine + indole-3-pyruvate  (cytoplasm)
   Genes: KLMA_60423

1441. L-Tryptophan:2-oxoglutarate aminotransferase
   L-glutamate + indole-3-pyruvate => 2-oxoglutarate + L-tryptophan  (cytoplasm)
   Genes: KLMA_50151

1442. L-Phenylalanine:2-oxoglutarate aminotransferase
   2-oxoglutarate + L-phenylalanine => L-glutamate + keto-phenylpyruvate  (cytoplasm)
   Genes: KLMA_50151

1443. L-Kynurenine:2-oxoglutarate aminotransferase
   L-glutamate + 4-(2-aminophenyl)-2,4-dioxobutanoate => H+ + 2-oxoglutarate + L-kynurenine  (cytoplasm)
   Genes: KLMA_50067

1444. 3-Hydroxy-L-kynurenine:2-oxoglutarate aminotransferase
   2-oxoglutarate + 3-hydroxy-L-kynurenine => L-glutamate + 4-(2-amino-3-hydroxyphenyl)-2,4-dioxobutanoate  (cytoplasm)
   Genes: KLMA_50067

1445. beta-alanine:2-oxoglutarate aminotransferase
   L-glutamate + 3-oxopropanoate => H+ + 2-oxoglutarate + beta-alanine  (cytoplasm)
   Genes: KLMA_40198

1446. L-Kynurenine:2-oxoglutarate aminotransferase
   H+ + 2-oxoglutarate + L-kynurenine => L-glutamate + 4-(2-aminophenyl)-2,4-dioxobutanoate  (cytoplasm)
   Genes: KLMA_50067

1447. Tetrahydrofolate:L-glutamate gamma-ligase (ADP-forming)
   ATP + THF + L-glutamate => ADP + phosphate + 5,6,7,8-tetrahydrofolyl-L-glutamic acid  (cytoplasm)
   Genes: KLMA_30111

1448. Tetrahydrofolate:L-glutamate gamma-ligase (ADP-forming)
   ADP + phosphate + 5,6,7,8-tetrahydrofolyl-L-glutamic acid => ATP + THF + L-glutamate  (cytoplasm)
   Genes: KLMA_30111

1449. Tetrahydrofolate:L-glutamate gamma-ligase (ADP-forming)
   ATP + THF + L-glutamate => ADP + phosphate + 5,6,7,8-tetrahydrofolyl-L-glutamic acid  (cytoplasm)
   Genes: KLMA_20202

1450. Tetrahydrofolate:L-glutamate gamma-ligase (ADP-forming)
   ADP + phosphate + 5,6,7,8-tetrahydrofolyl-L-glutamic acid => ATP + THF + L-glutamate  (cytoplasm)
   Genes: KLMA_20202

1451. 7,8-dihydropteroate:L-glutamate ligase (ADP-forming)
   ATP + L-glutamate + 7,8-dihydropteroate => H+ + ADP + phosphate + dihydrofolic acid  (cytoplasm)
   Genes: KLMA_30111

1452. 5,6,7,8-tetrahydrofolate:NADP+ oxidoreductase
   3 H+ + NADPH + dihydrofolic acid => NADP(+) + THF  (cytoplasm)
   Genes: KLMA_20779

1453. Shikimate:NADP+ 3-oxidoreductase
   NADP(+) + shikimate => H+ + NADPH + 3-dehydroshikimate  (cytoplasm)
   Genes: KLMA_40161

1454. 3-Dehydroquinate hydro-lyase
   H2O + 3-dehydroshikimate => 3-dehydroquinate  (cytoplasm)
   Genes: KLMA_40161

1455. Hydrogen selenide:NADP+ oxidoreductase
   3 H2O + 3 NADP(+) + hydrogen selenide => 5 H+ + 3 NADPH + selenite  (cytoplasm)
   Genes: KLMA_10682

1456. Hydrogen selenide:NADP+ oxidoreductase
   5 H+ + 3 NADPH + selenite => 3 H2O + 3 NADP(+) + hydrogen selenide  (cytoplasm)
   Genes: KLMA_10682

1457. methaneselenol:NADP+ oxidoreductase
   2 H2O + 2 NADP(+) + methaneselenol => 2 H+ + 2 NADPH + methylselenic acid  (cytoplasm)
   Genes: KLMA_10682

1458. methaneselenol:NADP+ oxidoreductase
   2 H+ + 2 NADPH + methylselenic acid => 2 H2O + 2 NADP(+) + methaneselenol  (cytoplasm)
   Genes: KLMA_10682

1459. Isocitrate:NADP+ oxidoreductase (decarboxylating)
   NADP(+) + isocitrate => carbon dioxide + NADPH + 2-oxoglutarate  (cytoplasm)
   Genes: KLMA_40470

1460. L-Tryptophan:2-oxoglutarate aminotransferase
   2-oxoglutarate + L-tryptophan => L-glutamate + indole-3-pyruvate  (cytoplasm)
   Genes: KLMA_50151

1461. L-Tryptophan:phenylpyruvate aminotransferase
   L-phenylalanine + indole-3-pyruvate => L-tryptophan + keto-phenylpyruvate  (cytoplasm)
   Genes: KLMA_60423

1462. L-Tryptophan -tRNA(Trp) ligase (AMP-forming)
   ATP + L-tryptophan + tRNA(Trp), cytoplasmic => AMP + diphosphate + Trp-tRNA(Trp)  (cytoplasm)
   Genes: KLMA_10692

1463. r_KLMA_10018_peptide_translation
   719 ATP + 1438 H2O + 719 GTP + 27 Val-tRNA(Val) + 24 Ile-tRNA(Ile) + 34 Leu-tRNA(Leu) + 2 Trp-tRNA(Trp) + 5 Met-tRNA(Met) + 7 Cys-tRNA(Cys) + 10 His-tRNA(His) + 13 Tyr-tRNA(Tyr) + 20 Ala-tRNA(Ala) + 20 Asn-tRNA(Asn) + 10 Gln-tRNA(Gln) + 29 Gly-tRNA(Gly) + 30 Lys-tRNA(Lys) + 13 Phe-tRNA(Phe) + 15 Pro-tRNA(Pro) + 32 Ser-tRNA(Ser) + 20 Thr-tRNA(Thr) + 12 Asp-tRNA(Asp) + 12 s_0428 + 24 s_0748 => 1438 H+ + 719 ADP + 1438 phosphate + 719 GDP + 27 tRNA(Val), cytoplasmic + 24 tRNA(Ile), cytoplasmic + 34 tRNA(Leu), cytoplasmic + 2 tRNA(Trp), cytoplasmic + 5 tRNA(Met), cytoplasmic + 7 tRNA(Cys), cytoplasmic + 10 tRNA(His), cytoplasmic + 13 tRNA(Tyr), cytoplasmic + 20 tRNA(Ala), cytoplasmic + 20 tRNA(Asn), cytoplasmic + 10 tRNA(Gln), cytoplasmic + 29 tRNA(Gly), cytoplasmic + 30 tRNA(Lys), cytoplasmic + 13 tRNA(Phe), cytoplasmic + 15 tRNA(Pro), cytoplasmic + 32 tRNA(Ser), cytoplasmic + 20 tRNA(Thr), cytoplasmic + 12 tRNA(Asp), cytoplasmic + KLMA 10018 peptide + 12 s_1583 + 24 s_1591  (cytoplasm)

1464. KLMA_10018 folding into c
   KLMA 10018 peptide => KLMA 10018 folding  (cytoplasm)

1465. r_0609_1_fwd_complex_formation
   KLMA 10018 folding => r 0609 1 fwd complex  (cytoplasm)

1466. r_0609_1_rvs_complex_formation
   KLMA 10018 folding => r 0609 1 rvs complex  (cytoplasm)

1467. r_0677_1_fwd_complex_formation
   KLMA 10018 folding => r 0677 1 fwd complex  (cytoplasm)

1468. r_0677_1_rvs_complex_formation
   KLMA 10018 folding => r 0677 1 rvs complex  (cytoplasm)

1469. r_1129_1_complex_formation
   KLMA 10018 folding => r 1129 1 complex  (cytoplasm)

1470. r_1130_1_complex_formation
   KLMA 10018 folding => r 1130 1 complex  (cytoplasm)

1471. KLMA_10018 Misfolding
   KLMA 10018 folding => KLMA 10018 misfolding  (cytoplasm)

1472. KLMA_10018 Misfolding
   KLMA 10018 misfolding => KLMA 10018 subunit  (cytoplasm)

1473. r_KLMA_10018_subunit_degradation
   465 ATP + 465 H2O + KLMA 10018 subunit => 465 H+ + 465 ADP + 465 phosphate + 29 L-glycine + 32 L-serine + 24 L-glutamate + 10 L-glutamine + 12 L-aspartate + 20 L-alanine + 20 L-asparagine + 12 L-arginine + 20 L-threonine + 7 L-cysteine + 2 L-tryptophan + 5 L-methionine + 34 L-leucine + 27 L-valine + 24 L-isoleucine + 30 L-lysine + 15 L-proline + 10 L-histidine + 13 L-phenylalanine + 13 L-tyrosine  (cytoplasm)

1474. L-aspartate:L-glutamine amido-ligase (AMP-forming)
   ATP + H2O + L-glutamine + L-aspartate => H+ + AMP + diphosphate + L-glutamate + L-asparagine  (cytoplasm)
   Genes: KLMA_20665

1475. 7,8-dihydropteroate:L-glutamate ligase (ADP-forming)
   ATP + L-glutamate + 7,8-dihydropteroate => H+ + ADP + phosphate + dihydrofolic acid  (cytoplasm)
   Genes: KLMA_20202

1476. dihydrofolate:NAD+ oxidoreductase
   NAD + dihydrofolic acid => H+ + NADH + folate  (cytoplasm)
   Genes: KLMA_20779

1477. 5,6,7,8-tetrahydrofolate:NAD+ oxidoreductase
   4 H+ + 2 NADH + folate => 2 NAD + THF  (cytoplasm)
   Genes: KLMA_20779

1478. glycine synthase;
   NAD + L-glycine + THF => carbon dioxide + 2 H+ + NADH + ammonium + 5,10-methylenetetrahydrofolate  (cytoplasm)
   Genes: KLMA_60420

1479. 5,10-Methylenetetrahydrofolate:glycine hydroxymethyltransferase
   2 H+ + H2O + 5,10-methylenetetrahydrofolate + L-glycine => THF + L-serine  (cytoplasm)
   Genes: KLMA_20305

1480. Palmitoyl-CoA:L-serine C-palmitoyltransferase (decarboxylating)
   palmitoyl-CoA + L-serine => carbon dioxide + coenzyme A + 3-ketosphinganine  (cytoplasm)
   Genes: KLMA_10599

1481. L-serine ammonia-lyase
   L-serine => pyruvate + ammonium  (cytoplasm)
   Genes: KLMA_10018

1482. L-serine ammonia-lyase
   pyruvate + ammonium => L-serine  (cytoplasm)
   Genes: KLMA_10018

1483. L-serine ammonia-lyase
   L-serine => pyruvate + ammonium  (cytoplasm)
   Genes: KLMA_50297

1484. L-serine ammonia-lyase
   pyruvate + ammonium => L-serine  (cytoplasm)
   Genes: KLMA_50297

1485. L-serine ammonia-lyase
   L-serine => pyruvate + ammonium  (cytoplasm)
   Genes: KLMA_20637

1486. L-serine ammonia-lyase
   pyruvate + ammonium => L-serine  (cytoplasm)
   Genes: KLMA_20637

1487. 5,10-Methylenetetrahydrofolate:glycine hydroxymethyltransferase
   THF + L-serine => 2 H+ + H2O + 5,10-methylenetetrahydrofolate + L-glycine  (cytoplasm)
   Genes: KLMA_50050

1488. 5,10-methylenetetrahydrofolate:NAD+ oxidoreductase
   NAD + 5,10-methylenetetrahydrofolate => NADH + 5,10-methenyl-THF  (cytoplasm)
   Genes: KLMA_10419

1489. 5,10-methylenetetrahydrofolate:NAD+ oxidoreductase
   NADH + 5,10-methenyl-THF => NAD + 5,10-methylenetetrahydrofolate  (cytoplasm)
   Genes: KLMA_10419

1490. 5,10-methylenetetrahydrofolate:NADP+ oxidoreductase
   NADP(+) + 5,10-methylenetetrahydrofolate => NADPH + 5,10-methenyl-THF  (cytoplasm)
   Genes: KLMA_60087

1491. 5,10-methylenetetrahydrofolate:NADP+ oxidoreductase
   NADPH + 5,10-methenyl-THF => NADP(+) + 5,10-methylenetetrahydrofolate  (cytoplasm)
   Genes: KLMA_60087

1492. 5,10-methylenetetrahydrofolate:NADP+ oxidoreductase
   NADP(+) + 5,10-methylenetetrahydrofolate => NADPH + 5,10-methenyl-THF  (cytoplasm)
   Genes: KLMA_70359

1493. 5,10-methylenetetrahydrofolate:NADP+ oxidoreductase
   NADPH + 5,10-methenyl-THF => NADP(+) + 5,10-methylenetetrahydrofolate  (cytoplasm)
   Genes: KLMA_70359

1494. 5-methyltetrahydrofolate:NAD+ oxidoreductase
   H+ + NADH + 5,10-methylenetetrahydrofolate => NAD + 5-methyltetrahydrofolate  (cytoplasm)
   Genes: KLMA_60378

1495. 5-Methyltetrahydrofolate:L-homocysteine S-methyltransferase
   2 H+ + L-homocysteine + 5-methyltetrahydrofolate => THF + L-methionine  (cytoplasm)
   Genes: KLMA_80348

1496. ATP:L-methionine S-adenosyltransferase
   ATP + H2O + L-methionine => diphosphate + phosphate + S-adenosyl-L-methionine  (cytoplasm)
   Genes: KLMA_10079

1497. S-Adenosyl-L-methionine:zymosterol C-methyltransferase
   S-adenosyl-L-methionine + zymosterol => H+ + fecosterol + S-adenosyl-L-homocysteine  (cytoplasm)
   Genes: KLMA_30671

1498. S-Adenosyl-L-homocysteine hydrolase
   H2O + S-adenosyl-L-homocysteine => L-homocysteine + adenosine  (cytoplasm)
   Genes: KLMA_30687

1499. ATP:adenosine 5'-phosphotransferase
   ATP + adenosine => H+ + ADP + AMP  (cytoplasm)
   Genes: KLMA_60427

1500. ATP:adenosine 5'-phosphotransferase
   ATP + adenosine => H+ + ADP + AMP  (cytoplasm)
   Genes: KLMA_60464

1501. Adenosine aminohydrolase
   H+ + H2O + adenosine => ammonium + inosine  (cytoplasm)
   Genes: KLMA_30705

1502. Adenosine aminohydrolase
   H+ + H2O + adenosine => ammonium + inosine  (cytoplasm)
   Genes: KLMA_30405

1503. Adenosine:phosphate alpha-D-ribosyltransferase
   phosphate + adenosine => alpha-D-ribose 1-phosphate + adenine  (cytoplasm)
   Genes: KLMA_70249

1504. Adenine aminohydrolase
   H+ + H2O + adenine => ammonium + hypoxanthine  (cytoplasm)
   Genes: KLMA_10747

1505. Adenosine:phosphate alpha-D-ribosyltransferase
   alpha-D-ribose 1-phosphate + adenine => phosphate + adenosine  (cytoplasm)
   Genes: KLMA_70249

1506. N-Ribosylnicotinamide:orthophosphate ribosyltransferase
   H+ + alpha-D-ribose 1-phosphate + nicotinamide => phosphate + nicotinamide ribose  (cytoplasm)
   Genes: KLMA_70249

1507. N-ribosylnicotinamide ribohydrolase
   H2O + nicotinamide ribose => H+ + D-ribose + nicotinamide  (cytoplasm)
   Genes: KLMA_10297

1508. ATP:D-ribose 5-phosphotransferase
   ATP + D-ribose => H+ + ADP + D-ribose 5-phosphate  (cytoplasm)
   Genes: KLMA_10157